A KEGG organism pathway
Organism: Bacteroidetes bacterium (Prokaryotes > Bacteria > Bacteroidota > unclassified Bacteroidetes) (part 4 of 5)
The steps and any description are KEGG's general ones. This genome's genes are matched to them by orthology.

[Further reactions]
* AMP <=> Adenosine. AMP + H2O <=> Adenosine + Orthophosphate (R00183, EC 3.1.3.5). Catalysed by 5'-nucleotidase: AEM51_04245; 5'/3'-nucleotidase: AEM51_03285.
* Inosine <=> Hypoxanthine. Inosine + Orthophosphate <=> Hypoxanthine + alpha-D-Ribose 1-phosphate (R01863, EC 2.4.2.1). Catalysed by purine-nucleoside phosphorylase: AEM51_09640.
* Thiamin monophosphate <=> Thiamine. Thiamin monophosphate + H2O <=> Thiamine + Orthophosphate (R02135, EC 3.1.3.1, 3.1.3.100). Catalysed by alkaline phosphatase: AEM51_02615; ribosome biogenesis GTPase / thiamine phosphate phosphatase: AEM51_10445.
* Thiamine <=> Thiamin diphosphate. ATP + Thiamine <=> AMP + Thiamin diphosphate (R00619, EC 2.7.6.2). Catalysed by thiamine pyrophosphokinase: AEM51_01230.
* 2-trans,6-trans-Farnesal <=> Farnesoic acid. 2-trans,6-trans-Farnesal + NAD+ + H2O <=> Farnesoic acid + NADH + H+ (R08146, EC 1.2.1.3). Catalysed by aldehyde dehydrogenase (NAD+): AEM51_01545.
* ADP-glucose <=> Amylose. ADP-glucose + Amylose <=> ADP + Amylose (R02421, EC 2.4.1.21). Catalysed by starch synthase: AEM51_12510.
* L-Cystathionine <=> L-Cysteine. L-Cystathionine + H2O <=> L-Cysteine + Ammonia + 2-Oxobutanoate (R01001, EC 4.4.1.1). Catalysed by cystathionine gamma-lyase: AEM51_01195.
* 7,8-Dihydroneopterin 3'-triphosphate <=> 6-Pyruvoyltetrahydropterin. 7,8-Dihydroneopterin 3'-triphosphate <=> 6-Pyruvoyltetrahydropterin + Triphosphate (R04286, EC 4.2.3.12). Catalysed by 6-pyruvoyltetrahydropterin/6-carboxytetrahydropterin synthase: AEM51_09455, AEM51_11665.
* N-Acetyl-D-mannosamine 6-phosphate <=> N-Acetylneuraminate 9-phosphate. N-Acetylneuraminate 9-phosphate + Orthophosphate <=> N-Acetyl-D-mannosamine 6-phosphate + Phosphoenolpyruvate + H2O (R04435, EC 2.5.1.56, 2.5.1.57). Catalysed by sialic acid synthase: AEM51_01345.
* Ammonia <=> L-Glutamine. ATP + L-Glutamate + Ammonia <=> ADP + Orthophosphate + L-Glutamine (R00253, EC 6.3.1.2). Catalysed by glutamine synthetase: AEM51_01725.
* Chorismate <=> Anthranilate. Chorismate + Ammonia <=> Anthranilate + Pyruvate + H2O (R00985, EC 4.1.3.27). Catalysed by anthranilate synthase component II: AEM51_01315.
* Chorismate <=> Anthranilate. Chorismate + L-Glutamine <=> Anthranilate + Pyruvate + L-Glutamate (R00986, EC 4.1.3.27). Catalysed by anthranilate synthase component II: AEM51_01315.
* N-(5-Phospho-D-ribosyl)anthranilate <=> 1-(2-Carboxyphenylamino)-1-deoxy-D-ribulose 5-phosphate (R03509, EC 5.3.1.24). Catalysed by phosphoribosylanthranilate isomerase: AEM51_11650.
* L-Arginine <=> L-Ornithine + Urea. L-Arginine + H2O <=> L-Ornithine + Urea (R00551, EC 3.5.3.1). Catalysed by arginase: AEM51_06540.
* O-Phospho-L-homoserine <=> L-Threonine. O-Phospho-L-homoserine + H2O <=> L-Threonine + Orthophosphate (R01466, EC 4.2.3.1). Catalysed by threonine synthase: AEM51_13035.
* Acetoacetate <=> (R)-3-Hydroxybutanoate. (R)-3-Hydroxybutanoate + NAD+ <=> Acetoacetate + NADH + H+ (R01361, EC 1.1.1.30). Catalysed by 3-hydroxybutyrate dehydrogenase: AEM51_14065.
* 3-Aminopropanal <=> beta-Alanine. 3-Aminopropanal + NAD+ + H2O <=> beta-Alanine + NADH + H+ (R00904, EC 1.2.1.3). Catalysed by aldehyde dehydrogenase (NAD+): AEM51_01545.
* CDP-3,6-dideoxy-D-glucose <=> CDP-3,6-dideoxy-D-mannose (R04266, EC 5.1.3.10). Catalysed by CDP-paratose 2-epimerase: AEM51_03690.
* Decaprenol phosphate + UDP-N-acetyl-D-glucosamine <=> GlcNAc-pyrophosphoryldecaprenol. UDP-N-acetyl-D-glucosamine + Decaprenol phosphate <=> UMP + GlcNAc-pyrophosphoryldecaprenol (R12075, EC 2.7.8.35). Catalysed by UDP-GlcNAc:undecaprenyl-phosphate/decaprenyl-phosphate GlcNAc-1-phosphate transferase: AEM51_01675, AEM51_10305.
* 1D-myo-Inositol 3-phosphate <=> myo-Inositol. 1D-myo-Inositol 3-phosphate + H2O <=> myo-Inositol + Orthophosphate (R01187, EC 3.1.3.25). Catalysed by myo-inositol-1(or 4)-monophosphatase: AEM51_01260.
* N4-Acetylaminobutanal <=> 4-Acetamidobutanoate. N4-Acetylaminobutanal + NAD+ + H2O <=> 4-Acetamidobutanoate + NADH + H+ (R05050, EC 1.2.1.3). Catalysed by aldehyde dehydrogenase (NAD+): AEM51_01545.
* (S)-Malate <=> Pyruvate + CO2. (S)-Malate + NADP+ <=> Pyruvate + CO2 + NADPH + H+ (R00216, EC 1.1.1.40). Catalysed by malate dehydrogenase (oxaloacetate-decarboxylating)(NADP+): AEM51_13690.
* UDP-alpha-D-galactose <=> UDP-glucose. UDP-glucose <=> UDP-alpha-D-galactose (R00291, EC 5.1.3.2). Catalysed by UDP-glucose 4-epimerase: AEM51_01530.
* 1-Acyl-sn-glycerol 3-phosphate <=> Phosphatidate. Phosphatidate + CoA <=> 1-Acyl-sn-glycerol 3-phosphate + Acyl-CoA (R02241, EC 2.3.1.51). Catalysed by 1-acyl-sn-glycerol-3-phosphate acyltransferase: AEM51_02960.
* 2,5-Dioxopentanoate <=> 2-Oxoglutarate. 2,5-Dioxopentanoate + NADP+ + H2O <=> 2-Oxoglutarate + NADPH + H+ (R00264, EC 1.2.1.3). Catalysed by aldehyde dehydrogenase (NAD+): AEM51_01545.
* L-Ornithine <=> L-Glutamate 5-semialdehyde. L-Ornithine + 2-Oxoglutarate <=> L-Glutamate 5-semialdehyde + L-Glutamate (R00667, EC 2.6.1.13). Catalysed by ornithine--oxo-acid transaminase: rocD (AEM51_02550).
* alpha-Carotene <=> Zeinoxanthin. alpha-Carotene + 2 Reduced ferredoxin + H+ + Oxygen <=> Zeinoxanthin + 2 Oxidized ferredoxin + H2O (R07530, EC 1.14.15.24). Catalysed by beta-carotene 3-hydroxylase: AEM51_00155.
* Canthaxanthin <=> Phoenicoxanthin. Canthaxanthin + 2 Reduced ferredoxin + H+ + Oxygen <=> Phoenicoxanthin + 2 Oxidized ferredoxin + H2O (R07568, EC 1.14.15.24). Catalysed by beta-carotene 3-hydroxylase: AEM51_00155.
* Phoenicoxanthin <=> Astaxanthin. Phoenicoxanthin + 2 Reduced ferredoxin + H+ + Oxygen <=> Astaxanthin + 2 Oxidized ferredoxin + H2O (R07572, EC 1.14.15.24). Catalysed by beta-carotene 3-hydroxylase: AEM51_00155.
* 1,6-Anhydro-N-acetyl-beta-muramate <=> N-Acetylmuramic acid 6-phosphate. ATP + 1,6-Anhydro-N-acetyl-beta-muramate + H2O <=> ADP + N-Acetylmuramic acid 6-phosphate (R12755, EC 2.7.1.170). Catalysed by anhydro-N-acetylmuramic acid kinase: AEM51_11645.
* dTDP-4-oxo-6-deoxy-D-glucose <=> dTDP-4-amino-4,6-dideoxy-D-galactose. dTDP-4-amino-4,6-dideoxy-D-galactose + 2-Oxoglutarate <=> dTDP-4-oxo-6-deoxy-D-glucose + L-Glutamate (R04438, EC 2.6.1.59). Catalysed by dTDP-4-amino-4,6-dideoxygalactose transaminase: AEM51_06800.
* Phenylpyruvate <=> L-Phenylalanine. L-Phenylalanine + 2-Oxoglutarate <=> Phenylpyruvate + L-Glutamate (R00694, EC 2.6.1.1). Catalysed by aspartate aminotransferase: AEM51_08500, AEM51_08750.
* Succinate semialdehyde <=> Succinate. Succinate semialdehyde + NAD+ + H2O <=> Succinate + NADH + H+ (R00713, EC 1.2.1.16). Catalysed by succinate-semialdehyde dehydrogenase / glutarate-semialdehyde dehydrogenase: AEM51_02555.
* Succinate semialdehyde <=> Succinate. Succinate semialdehyde + NADP+ + H2O <=> Succinate + NADPH + H+ (R00714, EC 1.2.1.16, 1.2.1.79). Catalysed by succinate-semialdehyde dehydrogenase / glutarate-semialdehyde dehydrogenase: AEM51_02555.
* D-Mannose 6-phosphate <=> 3-Deoxy-D-glycero-D-galacto-non-2-ulopyranosonate 9-phosphate. Phosphoenolpyruvate + D-Mannose 6-phosphate + H2O <=> 3-Deoxy-D-glycero-D-galacto-non-2-ulopyranosonate 9-phosphate + Orthophosphate (R11439, EC 2.5.1.132). Catalysed by sialic acid synthase: AEM51_01345.
* N,N'-Diacetyllegionaminate <=> CMP-N,N'-diacetyllegionaminate. CTP + N,N'-Diacetyllegionaminate <=> CMP-N,N'-diacetyllegionaminate + Diphosphate (R10182, EC 2.7.7.82). Catalysed by CMP-N,N'-diacetyllegionaminic acid synthase: AEM51_03760.
* Thiosulfate <=> Tetrathionate. 2 Thiosulfate + 2 Ferricytochrome c <=> Tetrathionate + 2 Ferrocytochrome c (R00029, EC 1.8.2.2). Catalysed by thiosulfate dehydrogenase: AEM51_05670.
* UDP-N-acetyl-alpha-D-glucosamine <=> UDP-N-acetyl-D-mannosamine (R00420, EC 5.1.3.14). Catalysed by UDP-N-acetylglucosamine 2-epimerase (non-hydrolysing): AEM51_03680.
* Hexadecanoic acid <=> Palmitoyl-CoA. ATP + Hexadecanoic acid + CoA <=> AMP + Palmitoyl-CoA + Diphosphate (R01280, EC 6.2.1.3). Catalysed by long-chain-fatty-acid---CoA ligase: AEM51_01130, AEM51_04040.
* Ubiquinone + NADH + H+ => Ubiquinol + NAD+. Ubiquinone + NADH + H+ + 4 H+ <=> Ubiquinol + NAD+ + 4 H+ (R11945, EC 7.1.1.2). Catalysed by NADH-quinone oxidoreductase subunit A: AEM51_07120; NADH-quinone oxidoreductase subunit B: AEM51_07115; NADH-quinone oxidoreductase subunit C: AEM51_07110; NADH-quinone oxidoreductase subunit D: AEM51_07105; NADH-quinone oxidoreductase subunit E: AEM51_07100; NADH-quinone oxidoreductase subunit F: AEM51_07090; NADH-quinone oxidoreductase subunit G: AEM51_07085; NADH-quinone oxidoreductase subunit H: AEM51_07080; NADH-quinone oxidoreductase subunit I: AEM51_07070; NADH-quinone oxidoreductase subunit J: AEM51_07065; NADH-quinone oxidoreductase subunit K: AEM51_07060; NADH-quinone oxidoreductase subunit L: AEM51_06760, AEM51_07055; NADH-quinone oxidoreductase subunit M: AEM51_07050; NADH-quinone oxidoreductase subunit N: AEM51_07045.
* D-Ribose 5-phosphate <=> 5-Phospho-alpha-D-ribose 1-diphosphate. ATP + D-Ribose 5-phosphate <=> AMP + 5-Phospho-alpha-D-ribose 1-diphosphate (R01049, EC 2.7.6.1). Catalysed by ribose-phosphate pyrophosphokinase: AEM51_02135.
* Thiosulfate <=> Sulfate. Thiosulfate + 5 H2O + 8 Ferricytochrome c <=> 2 Sulfate + 8 Ferrocytochrome c + 10 H+ (R10151). Catalysed by S-sulfosulfanyl-L-cysteine sulfohydrolase: AEM51_05680.
* 2-Oxoadipate <=> Glutaryl-CoA. 2-Oxoadipate + CoA + NAD+ <=> Glutaryl-CoA + CO2 + NADH + H+ (R01933, EC 1.2.1.-). Catalysed by dihydrolipoyl dehydrogenase: AEM51_10635, AEM51_11925; 2-oxoglutarate dehydrogenase E2 component (dihydrolipoamide succinyltransferase): AEM51_04410, AEM51_12480.
* Malonyl-[acyl-carrier protein] + Hexadecanoyl-[acp] <=> 3-Oxostearoyl-[acp]. Hexadecanoyl-[acp] + Malonyl-[acyl-carrier protein] <=> 3-Oxostearoyl-[acp] + Acyl-carrier protein + CO2 (R07762, EC 2.3.1.179). Catalysed by 3-oxoacyl-[acyl-carrier-protein] synthase II: AEM51_12965.
* 3-Oxostearoyl-[acp] <=> (3R)-3-Hydroxyoctadecanoyl-[acyl-carrier protein]. 3-Oxostearoyl-[acp] + NADPH + H+ <=> (3R)-3-Hydroxyoctadecanoyl-[acyl-carrier protein] + NADP+ (R07763, EC 1.1.1.100). Catalysed by 3-oxoacyl-[acyl-carrier protein] reductase: AEM51_07880, AEM51_13300.
* (2E)-Octadecenoyl-[acp] <=> Octadecanoyl-[acyl-carrier protein]. (2E)-Octadecenoyl-[acp] + NADH + H+ <=> Octadecanoyl-[acyl-carrier protein] + NAD+ (R07765, EC 1.3.1.9). Catalysed by enoyl-[acyl-carrier protein] reductase I: AEM51_08330.
* Links beta-Carotene and Zeaxanthin. beta-Carotene + 4 Reduced ferredoxin + 2 H+ + 2 Oxygen <=> Zeaxanthin + 4 Oxidized ferredoxin + 2 H2O (R09747, EC 1.14.15.24). Catalysed by beta-carotene 3-hydroxylase: AEM51_00155.
* Hexadecanoyl-[acp] <=> Hexadecenoyl-[acyl-carrier protein]. Hexadecanoyl-[acp] + 2 Reduced ferredoxin + Oxygen + 2 H+ <=> Hexadecenoyl-[acyl-carrier protein] + 2 Oxidized ferredoxin + 2 H2O (R08161, EC 1.14.19.2). Catalysed by acyl-[acyl-carrier protein] desaturase: AEM51_10755.
* Acetoacetyl-CoA <=> Acetoacetate. Succinyl-CoA + Acetoacetate <=> Succinate + Acetoacetyl-CoA (R00410, EC 2.8.3.5). Catalysed by 3-oxoacid CoA-transferase subunit A: AEM51_02075; 3-oxoacid CoA-transferase subunit B: AEM51_02080.
* Acetoacetyl-CoA <=> (S)-3-Hydroxybutanoyl-CoA. (S)-3-Hydroxybutanoyl-CoA + NADP+ <=> Acetoacetyl-CoA + NADPH + H+ (R01976, EC 1.1.1.157). Catalysed by 3-hydroxybutyryl-CoA dehydrogenase: AEM51_01095, AEM51_07940, AEM51_13250.
* (R)-3-Hydroxybutanoyl-CoA <=> Poly-beta-hydroxybutyrate. n (R)-3-Hydroxybutanoyl-CoA <=> Poly-beta-hydroxybutyrate + n CoA (R04254, EC 2.3.1.304). Catalysed by poly[(R)-3-hydroxyalkanoate] polymerase subunit PhaC: AEM51_10010; poly[(R)-3-hydroxyalkanoate] polymerase subunit PhaE: AEM51_10015.
* Propanoyl-CoA <=> 2-Methylacetoacetyl-CoA. Propanoyl-CoA + Acetyl-CoA <=> CoA + 2-Methylacetoacetyl-CoA (R00927, EC 2.3.1.16). Catalysed by acetyl-CoA acyltransferase: AEM51_04055.
* 2,5-Dichloro-4-oxohex-2-enedioate <=> 2,5-Dichloro-carboxymethylenebut-2-en-4-olide. 2,5-Dichloro-carboxymethylenebut-2-en-4-olide + H2O <=> 2,5-Dichloro-4-oxohex-2-enedioate (R06835, EC 3.1.1.45). Catalysed by carboxymethylenebutenolidase: AEM51_06425.
* Fumarate <=> L-Aspartate. L-Aspartate <=> Fumarate + Ammonia (R00490, EC 4.3.1.1). Catalysed by aspartate ammonia-lyase: aspA (AEM51_09305).
* L-Glutamate <=> L-Glutamine. L-Glutamine + H2O <=> L-Glutamate + Ammonia (R00256, EC 6.3.5.5). Catalysed by carbamoyl-phosphate synthase large subunit: AEM51_08905, AEM51_14195; carbamoyl-phosphate synthase small subunit: AEM51_09650.
* 2-Oxoglutaramate <=> 2-Oxoglutarate. 2-Oxoglutaramate + H2O <=> 2-Oxoglutarate + Ammonia (R00269, EC 3.5.1.3). Catalysed by omega-amidase: AEM51_05895.
* L-Glutamate <=> D-Glutamate (R00260, EC 5.1.1.3). Catalysed by glutamate racemase: AEM51_09065.
* L-Glutamate <=> (S)-1-Pyrroline-5-carboxylate. (S)-1-Pyrroline-5-carboxylate + NAD+ + 2 H2O <=> L-Glutamate + NADH + H+ (R00707, EC 1.2.1.88). Catalysed by 1-pyrroline-5-carboxylate dehydrogenase: AEM51_08650.
* 2-Oxoglutarate <=> L-Glutamate. L-Glutamate + NAD+ + H2O <=> 2-Oxoglutarate + Ammonia + NADH + H+ (R00243, EC 1.4.1.2). Catalysed by glutamate dehydrogenase: AEM51_00845.
* (4R)-4-Hydroxy-2-oxoglutarate <=> L-erythro-4-Hydroxyglutamate. L-erythro-4-Hydroxyglutamate + 2-Oxoglutarate <=> (4R)-4-Hydroxy-2-oxoglutarate + L-Glutamate (R05052, EC 2.6.1.1). Catalysed by aspartate aminotransferase: AEM51_08500, AEM51_08750.
* L-erythro-4-Hydroxyglutamate <=> L-1-Pyrroline-3-hydroxy-5-carboxylate. L-1-Pyrroline-3-hydroxy-5-carboxylate + NAD+ + 2 H2O <=> L-erythro-4-Hydroxyglutamate + NADH + H+ (R04444, EC 1.2.1.88). Catalysed by 1-pyrroline-5-carboxylate dehydrogenase: AEM51_08650.
* L-erythro-4-Hydroxyglutamate <=> L-1-Pyrroline-3-hydroxy-5-carboxylate. L-1-Pyrroline-3-hydroxy-5-carboxylate + NADP+ + 2 H2O <=> L-erythro-4-Hydroxyglutamate + NADPH + H+ (R04445, EC 1.2.1.88). Catalysed by 1-pyrroline-5-carboxylate dehydrogenase: AEM51_08650.
* L-erythro-4-Hydroxyglutamate <=> L-4-Hydroxyglutamate semialdehyde. L-erythro-4-Hydroxyglutamate + NADH + H+ <=> L-4-Hydroxyglutamate semialdehyde + NAD+ + H2O (R05051, EC 1.2.1.88). Catalysed by 1-pyrroline-5-carboxylate dehydrogenase: AEM51_08650.
* Glycine <=> L-2-Amino-3-oxobutanoic acid. Acetyl-CoA + Glycine <=> CoA + L-2-Amino-3-oxobutanoic acid (R00371, EC 2.3.1.29). Catalysed by glycine C-acetyltransferase: AEM51_01215, AEM51_03015.
* Acetate <=> Acetyl adenylate. ATP + Acetate <=> Diphosphate + Acetyl adenylate (R00316, EC 6.2.1.1). Catalysed by acetyl-CoA synthetase: AEM51_08835.
* Acetyl adenylate <=> Acetyl-CoA. Acetyl adenylate + CoA <=> AMP + Acetyl-CoA (R00236, EC 6.2.1.1). Catalysed by acetyl-CoA synthetase: AEM51_08835.
* Acetaldehyde <=> Acetate. Acetaldehyde + NAD+ + H2O <=> Acetate + NADH + H+ (R00710, EC 1.2.1.3). Catalysed by aldehyde dehydrogenase (NAD+): AEM51_01545.
* alpha-D-Ribose 1,2-cyclic phosphate 5-phosphate <=> D-Ribose 1,5-bisphosphate. alpha-D-Ribose 1,2-cyclic phosphate 5-phosphate + H2O <=> D-Ribose 1,5-bisphosphate (R10205, EC 3.1.4.55). Catalysed by phosphoribosyl 1,2-cyclic phosphate phosphodiesterase: AEM51_07160.
* Acetyl phosphate <=> Acetate. Acetyl phosphate + H2O <=> Acetate + Orthophosphate (R00317, EC 3.6.1.7). Catalysed by acylphosphatase: AEM51_08625.
* Pyruvate <=> Acetyl-CoA. Pyruvate + CoA + NAD+ <=> Acetyl-CoA + CO2 + NADH + H+ (R00209, EC 1.2.1.104). Catalysed by pyruvate dehydrogenase E1 component subunit alpha: AEM51_13795; pyruvate dehydrogenase E1 component subunit beta: AEM51_02915; dihydrolipoyl dehydrogenase: AEM51_10635, AEM51_11925.
* Pyruvate <=> L-Cysteine. L-Cysteine + H2O <=> Hydrogen sulfide + Pyruvate + Ammonia (R00782, EC 4.4.1.1). Catalysed by cystathionine gamma-lyase: AEM51_01195.
* L-Cystine <=> Thiocysteine. L-Cystine + H2O <=> Pyruvate + Ammonia + Thiocysteine (R02408, EC 4.4.1.1). Catalysed by cystathionine gamma-lyase: AEM51_01195.
* L-Cysteate <=> 3-Sulfopyruvate. L-Cysteate + 2-Oxoglutarate <=> 3-Sulfopyruvate + L-Glutamate (R02433, EC 2.6.1.1). Catalysed by aspartate aminotransferase: AEM51_08500, AEM51_08750.
* 3-Sulfinylpyruvate <=> 3-Sulfino-L-alanine. 3-Sulfino-L-alanine + 2-Oxoglutarate <=> 3-Sulfinylpyruvate + L-Glutamate (R02619, EC 2.6.1.1). Catalysed by aspartate aminotransferase: AEM51_08500, AEM51_08750.
* L-Cysteine + [Enzyme]-cysteine <=> [Enzyme]-S-sulfanylcysteine. [Enzyme]-cysteine + L-Cysteine <=> [Enzyme]-S-sulfanylcysteine + L-Alanine (R07460, EC 2.8.1.7). Catalysed by cysteine desulfurase: AEM51_06470.
* Mercaptopyruvate <=> L-Cysteine. L-Cysteine + 2-Oxoglutarate <=> Mercaptopyruvate + Glutamate (R00896, EC 2.6.1.1). Catalysed by aspartate aminotransferase: AEM51_08500, AEM51_08750.
* Phosphoenolpyruvate <=> Pyruvate. Nucleoside triphosphate + Pyruvate <=> NDP + Phosphoenolpyruvate (R02320, EC 2.7.1.40). Catalysed by pyruvate kinase: AEM51_12980.
* 2-Oxoglutarate <=> Succinyl-CoA. 2-Oxoglutarate + CoA + NAD+ <=> Succinyl-CoA + CO2 + NADH + H+ (R08549, EC 1.2.1.105). Catalysed by 2-oxoglutarate dehydrogenase E1 component: AEM51_00935; dihydrolipoyl dehydrogenase: AEM51_10635, AEM51_11925; 2-oxoglutarate dehydrogenase E2 component (dihydrolipoamide succinyltransferase): AEM51_04410, AEM51_12480.
* 2-Methylprop-2-enoyl-CoA <=> (S)-3-Hydroxyisobutyryl-CoA. 2-Methylprop-2-enoyl-CoA + H2O <=> (S)-3-Hydroxyisobutyryl-CoA (R04224, EC 4.2.1.17). Catalysed by enoyl-CoA hydratase: AEM51_04750.
* (S)-Methylmalonate semialdehyde <=> Methylmalonate. (S)-Methylmalonate semialdehyde + NAD+ + H2O <=> Methylmalonate + NADH + H+ (R03869, EC 1.2.1.3). Catalysed by aldehyde dehydrogenase (NAD+): AEM51_01545.
* Phenylpyruvate <=> 2-Hydroxyphenylacetate. Phenylpyruvate + Oxygen <=> 2-Hydroxyphenylacetate + CO2 (R01372, EC 1.13.11.27). Catalysed by 4-hydroxyphenylpyruvate dioxygenase: AEM51_09525.
* L-Phenylalanine <=> 2-Phenylacetamide. L-Phenylalanine + Oxygen <=> 2-Phenylacetamide + CO2 (R00698, EC 1.11.1.21). Catalysed by catalase-peroxidase: AEM51_07380.
* 4-Coumaryl alcohol <=> p-Hydroxyphenyl lignin (R04007, EC 1.11.1.21). Catalysed by catalase-peroxidase: AEM51_07380.
* Coniferyl alcohol <=> Guaiacyl lignin (R02596, EC 1.11.1.21). Catalysed by catalase-peroxidase: AEM51_07380.
* Sinapyl alcohol <=> Syringyl lignin (R03919, EC 1.11.1.21). Catalysed by catalase-peroxidase: AEM51_07380.
* Itaconate <=> Itaconyl-CoA. ATP + Itaconate + CoA <=> ADP + Orthophosphate + Itaconyl-CoA (R02404, EC 6.2.1.5). Catalysed by succinyl-CoA synthetase alpha subunit: AEM51_01185; succinyl-CoA synthetase beta subunit: sucC.
* 2-Aminomuconate <=> gamma-Oxalocrotonate. 2-Aminomuconate + H2O <=> gamma-Oxalocrotonate + Ammonia (R03887, EC 3.5.99.5). Catalysed by 2-aminomuconate deaminase: AEM51_09070.
* GTP <=> Guanosine 3'-diphosphate 5'-triphosphate. ATP + GTP <=> AMP + Guanosine 3'-diphosphate 5'-triphosphate (R00429, EC 2.7.6.5). Catalysed by GTP diphosphokinase / guanosine-3',5'-bis(diphosphate) 3'-diphosphatase: AEM51_10415.
* Guanosine 3'-diphosphate 5'-triphosphate <=> Guanosine 3',5'-bis(diphosphate). Guanosine 3'-diphosphate 5'-triphosphate + H2O <=> Guanosine 3',5'-bis(diphosphate) + Orthophosphate (R03409, EC 3.6.1.11, 3.6.1.40). Catalysed by exopolyphosphatase / guanosine-5'-triphosphate,3'-diphosphate pyrophosphatase: AEM51_10465, AEM51_12285.
* Guanosine 3',5'-bis(diphosphate) <=> GDP. Guanosine 3',5'-bis(diphosphate) + H2O <=> GDP + Diphosphate (R00336, EC 3.1.7.2). Catalysed by GTP diphosphokinase / guanosine-3',5'-bis(diphosphate) 3'-diphosphatase: AEM51_10415.
* GDP <=> GTP. GTP + Pyruvate <=> GDP + Phosphoenolpyruvate (R00430, EC 2.7.1.40). Catalysed by pyruvate kinase: AEM51_12980.
* Guanine <=> GMP. GMP + Diphosphate <=> Guanine + 5-Phospho-alpha-D-ribose 1-diphosphate (R01229, EC 2.4.2.8). Catalysed by hypoxanthine phosphoribosyltransferase: AEM51_04425.
* Xanthine <=> Xanthosine 5'-phosphate. Xanthosine 5'-phosphate + Diphosphate <=> Xanthine + 5-Phospho-alpha-D-ribose 1-diphosphate (R02142, EC 2.4.2.8). Catalysed by hypoxanthine phosphoribosyltransferase: AEM51_04425.
* Xanthosine 5'-phosphate <=> Xanthosine. Xanthosine 5'-phosphate + H2O <=> Xanthosine + Orthophosphate (R02719, EC 3.1.3.5). Catalysed by 5'-nucleotidase: AEM51_04245; 5'/3'-nucleotidase: AEM51_03285.
* Xanthosine <=> Xanthine. Xanthosine + Orthophosphate <=> Xanthine + alpha-D-Ribose 1-phosphate (R02297, EC 2.4.2.1). Catalysed by purine-nucleoside phosphorylase: AEM51_09640.
* dGTP <=> dGMP. dGTP + H2O <=> dGMP + Diphosphate (R01855, EC 3.6.1.-). Catalysed by XTP/dITP diphosphohydrolase: AEM51_10310.
* Deoxyguanosine <=> dGMP. dGMP + H2O <=> Deoxyguanosine + Orthophosphate (R01968, EC 3.1.3.5). Catalysed by 5'-nucleotidase: AEM51_04245; 5'/3'-nucleotidase: AEM51_03285.
* Deoxyguanosine <=> Guanine. Deoxyguanosine + Orthophosphate <=> Guanine + 2-Deoxy-D-ribose 1-phosphate (R01969, EC 2.4.2.1). Catalysed by purine-nucleoside phosphorylase: AEM51_09640.
* Dihydrofolate <=> Folate. Dihydrofolate + NAD+ <=> Folate + NADH + H+ (R02235, EC 1.5.1.3). Catalysed by dihydrofolate reductase: AEM51_08225.
* Folate <=> Tetrahydrofolate. Tetrahydrofolate + 2 NAD+ <=> Folate + 2 NADH + 2 H+ (R00937, EC 1.5.1.3). Catalysed by dihydrofolate reductase: AEM51_08225.
* Tetrahydrofolate <=> Folinic acid. Folinic acid + L-Glutamate <=> Tetrahydrofolate + N-Formyl-L-glutamate (R03189, EC 2.1.2.5). Catalysed by glutamate formiminotransferase / formiminotetrahydrofolate cyclodeaminase: AEM51_01765.
* Folinic acid <=> 5,10-Methenyltetrahydrofolate. ATP + Folinic acid + H+ <=> ADP + Orthophosphate + 5,10-Methenyltetrahydrofolate (R02301, EC 6.3.3.2). Catalysed by 5-formyltetrahydrofolate cyclo-ligase: AEM51_05090.
* 5,10-Methenyltetrahydrofolate <=> 5-Formiminotetrahydrofolate. 5-Formiminotetrahydrofolate + H+ <=> 5,10-Methenyltetrahydrofolate + Ammonia (R02302, EC 4.3.1.4). Catalysed by glutamate formiminotransferase / formiminotetrahydrofolate cyclodeaminase: AEM51_01765.
* Tetrahydrofolate <=> 10-Formyltetrahydrofolate. L-Methionyl-tRNA + 10-Formyltetrahydrofolate <=> Tetrahydrofolate + N-Formylmethionyl-tRNA (R03940, EC 2.1.2.9). Catalysed by methionyl-tRNA formyltransferase: AEM51_02885.
* Tetrahydrofolate <=> 5,10-Methenyltetrahydrofolate. 5'-Phosphoribosylglycinamide + 5,10-Methenyltetrahydrofolate + H2O <=> 5'-Phosphoribosyl-N-formylglycinamide + Tetrahydrofolate (R04326, EC 2.1.2.2). Catalysed by phosphoribosylglycinamide formyltransferase 1: AEM51_12800.
* Folate <=> Tetrahydrofolate. Tetrahydrofolate + 2 NADP+ <=> Folate + 2 NADPH + 2 H+ (R00940, EC 1.5.1.3). Catalysed by dihydrofolate reductase: AEM51_08225.
* Dihydrofolate <=> Folate. Dihydrofolate + NADP+ <=> Folate + NADPH + H+ (R02236, EC 1.5.1.3). Catalysed by dihydrofolate reductase: AEM51_08225.
* L-Methionine <=> Methanethiol. O-Acetyl-L-homoserine + Methanethiol <=> L-Methionine + Acetate (R00651, EC 2.5.1.49). Catalysed by O-acetylhomoserine (thiol)-lyase: AEM51_05630.
* Thiosulfate <=> Sulfite. Thiosulfate + Cyanide ion <=> Sulfite + Thiocyanate (R01931, EC 2.8.1.1). Catalysed by thiosulfate sulfurtransferase: AEM51_05145, AEM51_05150.
* AMP <=> Adenine. AMP + H2O <=> Adenine + D-Ribose 5-phosphate (R00182, EC 3.2.2.4). Catalysed by AMP nucleosidase: AEM51_06280.
* Adenosine <=> Adenine. Adenosine + Orthophosphate <=> Adenine + alpha-D-Ribose 1-phosphate (R01561, EC 2.4.2.1). Catalysed by purine-nucleoside phosphorylase: AEM51_09640.
* dATP <=> dADP. dATP + Pyruvate <=> dADP + Phosphoenolpyruvate (R01138, EC 2.7.1.40). Catalysed by pyruvate kinase: AEM51_12980.
* dADP <=> dAMP. ATP + dAMP <=> ADP + dADP (R01547, EC 2.7.4.3). Catalysed by adenylate kinase: AEM51_04420, AEM51_06380.
* dAMP <=> Deoxyadenosine. dAMP + H2O <=> Deoxyadenosine + Orthophosphate (R02088, EC 3.1.3.5). Catalysed by 5'-nucleotidase: AEM51_04245; 5'/3'-nucleotidase: AEM51_03285.
* Deoxyadenosine <=> Adenine. Deoxyadenosine + Orthophosphate <=> Adenine + 2-Deoxy-D-ribose 1-phosphate (R02557, EC 2.4.2.1). Catalysed by purine-nucleoside phosphorylase: AEM51_09640.
* dAMP <=> Deoxyadenosine. ATP + Deoxyadenosine <=> ADP + dAMP (R02089, EC 2.7.1.76). Catalysed by deoxyadenosine/deoxycytidine kinase: AEM51_05590.
* L-Methionine <=> L-Methionine S-oxide. L-Methionine + Thioredoxin disulfide + H2O <=> L-Methionine S-oxide + Thioredoxin (R02025, EC 1.8.4.14). Catalysed by L-methionine (R)-S-oxide reductase: AEM51_04815.
* Cob(I)yrinate a,c diamide <=> Adenosyl cobyrinate a,c diamide. Cob(I)yrinate a,c diamide + ATP <=> Adenosyl cobyrinate a,c diamide + Triphosphate (R05220, EC 2.5.1.17). Catalysed by cob(I)alamin adenosyltransferase: AEM51_08510.
* Hypoxanthine <=> Adenine. Adenine + H2O <=> Hypoxanthine + Ammonia (R01244, EC 3.5.4.2). Catalysed by adenine deaminase: AEM51_05790.
* Hypoxanthine <=> Deoxyinosine. Deoxyinosine + Orthophosphate <=> Hypoxanthine + 2-Deoxy-D-ribose 1-phosphate (R02748, EC 2.4.2.1). Catalysed by purine-nucleoside phosphorylase: AEM51_09640.
* IMP <=> Hypoxanthine. IMP + Diphosphate <=> Hypoxanthine + 5-Phospho-alpha-D-ribose 1-diphosphate (R01132, EC 2.4.2.8). Catalysed by hypoxanthine phosphoribosyltransferase: AEM51_04425.
* Dimethylallyl diphosphate <=> tRNA containing 6-isopentenyladenosine. Dimethylallyl diphosphate + tRNA adenine <=> Diphosphate + tRNA containing 6-isopentenyladenosine (R01122, EC 2.5.1.75). Catalysed by tRNA dimethylallyltransferase: AEM51_08300, AEM51_11935.
* 3-Methyl-2-oxobutanoic acid <=> L-Valine. L-Valine + H2O + NAD+ <=> 3-Methyl-2-oxobutanoic acid + Ammonia + NADH + H+ (R01434, EC 1.4.1.9). Catalysed by leucine dehydrogenase: AEM51_06145.
* 3-Methyl-2-oxobutanoic acid <=> [Dihydrolipoyllysine-residue (2-methylpropanoyl)transferase] S-(2-methylpropanoyl)dihydrolipoyllysine. 3-Methyl-2-oxobutanoic acid + Enzyme N6-(lipoyl)lysine <=> [Dihydrolipoyllysine-residue (2-methylpropanoyl)transferase] S-(2-methylpropanoyl)dihydrolipoyllysine + CO2 (R01701, EC 1.2.4.4). Catalysed by 2-oxoisovalerate dehydrogenase E1 component: AEM51_01440, AEM51_11340.
* 2-Oxobutanoate <=> 2-(alpha-Hydroxypropyl)thiamine diphosphate. 2-Oxobutanoate + Thiamin diphosphate <=> 2-(alpha-Hydroxypropyl)thiamine diphosphate + CO2 (R10996, EC 1.2.4.4). Catalysed by 2-oxoisovalerate dehydrogenase E1 component: AEM51_01440, AEM51_11340.
* 2-(alpha-Hydroxypropyl)thiamine diphosphate <=> Enzyme N6-(S-propyldihydrolipoyl)lysine. 2-(alpha-Hydroxypropyl)thiamine diphosphate + Enzyme N6-(lipoyl)lysine <=> Enzyme N6-(S-propyldihydrolipoyl)lysine + Thiamin diphosphate (R10997, EC 1.2.4.4). Catalysed by 2-oxoisovalerate dehydrogenase E1 component: AEM51_01440, AEM51_11340.
* (S)-3-Methyl-2-oxopentanoic acid <=> L-Isoleucine. L-Isoleucine + NAD+ + H2O <=> (S)-3-Methyl-2-oxopentanoic acid + Ammonia + NADH + H+ (R02196, EC 1.4.1.9). Catalysed by leucine dehydrogenase: AEM51_06145.
* (S)-3-Methyl-2-oxopentanoic acid <=> [Dihydrolipoyllysine-residue (2-methylpropanoyl)transferase] S-(2-methylbutanoyl)dihydrolipoyllysine. (S)-3-Methyl-2-oxopentanoic acid + Enzyme N6-(lipoyl)lysine <=> [Dihydrolipoyllysine-residue (2-methylpropanoyl)transferase] S-(2-methylbutanoyl)dihydrolipoyllysine + CO2 (R04225, EC 1.2.4.4). Catalysed by 2-oxoisovalerate dehydrogenase E1 component: AEM51_01440, AEM51_11340.
* D-Fructose 1-phosphate <=> Glycerone phosphate. D-Fructose 1-phosphate <=> Glycerone phosphate + D-Glyceraldehyde (R02568, EC 4.1.2.13). Catalysed by fructose-bisphosphate aldolase, class I: AEM51_00715.
* CTP <=> CMP. CTP + H2O <=> CMP + Diphosphate (R00515, EC 3.6.1.-). Catalysed by nucleoside triphosphate pyrophosphatase: AEM51_10480.
* CMP <=> Cytidine. CMP + H2O <=> Cytidine + Orthophosphate (R00511, EC 3.1.3.5). Catalysed by 5'-nucleotidase: AEM51_04245; 5'/3'-nucleotidase: AEM51_03285.
* Cytidine <=> Uridine. Cytidine + H2O <=> Uridine + Ammonia (R01878, EC 3.5.4.5). Catalysed by cytidine deaminase: AEM51_03010.
* CMP <=> Cytidine. ATP + Cytidine <=> ADP + CMP (R00513, EC 2.7.1.48). Catalysed by uridine kinase: AEM51_11825.
* CMP <=> Cytidine. UTP + Cytidine <=> UDP + CMP (R00516). Catalysed by uridine kinase: AEM51_11825.
* CMP <=> Cytidine. GTP + Cytidine <=> GDP + CMP (R00517, EC 2.7.1.48). Catalysed by uridine kinase: AEM51_11825.
* CMP <=> Cytidine. dATP + Cytidine <=> dADP + CMP (R01548). Catalysed by uridine kinase: AEM51_11825.
* CMP <=> Cytidine. dGTP + Cytidine <=> dGDP + CMP (R02091). Catalysed by uridine kinase: AEM51_11825.
* CMP <=> Cytidine. dCTP + Cytidine <=> dCDP + CMP (R02371). Catalysed by uridine kinase: AEM51_11825.
* CMP <=> Cytidine. dUTP + Cytidine <=> dUDP + CMP (R02372). Catalysed by uridine kinase: AEM51_11825.
* CDP <=> CMP. ATP + CMP <=> ADP + CDP (R00512, EC 2.7.4.25). Catalysed by CMP/dCMP kinase: AEM51_09635.
* dCTP <=> dUTP. dCTP + H2O <=> dUTP + Ammonia (R02325, EC 3.5.4.13). Catalysed by dCTP deaminase: AEM51_10325.
* dUMP <=> dCMP. dCMP + H2O <=> dUMP + Ammonia (R01663, EC 3.5.4.12). Catalysed by dCMP deaminase: AEM51_06490.
* L-Serine <=> L-Cysteine. L-Serine + Hydrogen sulfide <=> L-Cysteine + H2O (R00891, EC 4.2.1.22). Catalysed by cystathionine beta-synthase: AEM51_05285.
* L-Serine <=> 5,10-Methylenetetrahydromethanopterin. L-Serine + 5,6,7,8-Tetrahydromethanopterin <=> 5,10-Methylenetetrahydromethanopterin + Glycine + H2O (R09099, EC 2.1.2.1). Catalysed by glycine hydroxymethyltransferase: glyA.
* Chitobiose <=> N-Acetyl-D-glucosamine. Chitobiose + H2O <=> 2 N-Acetyl-D-glucosamine (R00022, EC 3.2.1.52). Catalysed by beta-N-acetylhexosaminidase: AEM51_12680.
* Protoporphyrin <=> Magnesium protoporphyrin. ATP + Protoporphyrin + Magnesium cation + H2O <=> ADP + Orthophosphate + Magnesium protoporphyrin + 2 H+ (R03877, EC 6.6.1.1). Catalysed by magnesium chelatase subunit I: AEM51_06270.
* Heme <=> Heme O. Heme + H2O + trans,trans-Farnesyl diphosphate <=> Heme O + Diphosphate (R07411, EC 2.5.1.141). Catalysed by heme o synthase: AEM51_05060.
* Heme O <=> Heme A. Heme O + H2O + 2 Acceptor <=> Heme A + 2 Reduced acceptor (R07412, EC 1.17.99.9). Catalysed by heme a synthase: AEM51_05065.
* UMP <=> UTP. UTP + H2O <=> UMP + Diphosphate (R00662, EC 3.6.1.-). Catalysed by nucleoside triphosphate pyrophosphatase: AEM51_10480.
* UMP <=> Uridine. UMP + H2O <=> Uridine + Orthophosphate (R00963, EC 3.1.3.5). Catalysed by 5'-nucleotidase: AEM51_04245; 5'/3'-nucleotidase: AEM51_03285.
* UMP <=> Uracil. UMP + Diphosphate <=> Uracil + 5-Phospho-alpha-D-ribose 1-diphosphate (R00966, EC 2.4.2.9). Catalysed by uracil phosphoribosyltransferase: AEM51_07415; pyrimidine operon attenuation protein / uracil phosphoribosyltransferase: AEM51_02040, AEM51_02835.
* UMP <=> Uridine. UTP + Uridine <=> UDP + UMP (R00967). Catalysed by uridine kinase: AEM51_11825.
* UMP <=> Uridine. GTP + Uridine <=> GDP + UMP (R00968, EC 2.7.1.48). Catalysed by uridine kinase: AEM51_11825.
* UMP <=> Uridine. ITP + Uridine <=> IDP + UMP (R00970). Catalysed by uridine kinase: AEM51_11825.
* UMP <=> Uridine. dGTP + Uridine <=> dGDP + UMP (R01880). Catalysed by uridine kinase: AEM51_11825.
* UMP <=> Uridine. dTTP + Uridine <=> dTDP + UMP (R02097). Catalysed by uridine kinase: AEM51_11825.
* UMP <=> Uridine. dCTP + Uridine <=> dCDP + UMP (R02327). Catalysed by uridine kinase: AEM51_11825.
* UMP <=> Uridine. dUTP + Uridine <=> dUDP + UMP (R02332). Catalysed by uridine kinase: AEM51_11825.
* Thiamin diphosphate <=> Thiamin monophosphate. Thiamin diphosphate + H2O <=> Thiamin monophosphate + Orthophosphate (R00615, EC 3.6.1.-). Catalysed by ribosome biogenesis GTPase / thiamine phosphate phosphatase: AEM51_10445.
* Thiamin diphosphate <=> Thiamin triphosphate. Thiamin diphosphate + ADP <=> Thiamin triphosphate + AMP (R11319, EC 2.7.4.3). Catalysed by adenylate kinase: AEM51_04420, AEM51_06380.
* Inositol 1-phosphate <=> myo-Inositol. Inositol 1-phosphate + H2O <=> myo-Inositol + Orthophosphate (R01185, EC 3.1.3.25). Catalysed by myo-inositol-1(or 4)-monophosphatase: AEM51_01260.

This pathway is Metabolic pathways - Bacteroidetes bacterium.
KEGG pathway bbau01100
